AGORA2 Escherichia coli P0305260 11, a genome-scale metabolic model of Escherichia coli P0305260 11: subsystems with one or two reactions

- 3-hydroxypropanoyl-CoA(4-) ⇌ H2O + acryloyl-CoA(4-) in the cytosol. 3-Hydroxypropionyl-CoA hydro-lyase, encoded by ECP030526011_RS20635.
Subsystem: Carbon fixation pathways in prokaryotes

- CoA + 3-Oxoadipyl-CoA → Acetyl-CoA + Succinyl-CoA in the cytosol. 3-oxoadipyl-CoA thiolase (EC 2.3.1.174), no gene assigned.
- 2-Carboxy-2,5-dihydro-5-oxofuran-2-acetate ⇌ 3-Carboxy-cis,cis-muconate + H+ in the cytosol. 2-Carboxy-2,5-dihydro-5-oxofuran-2-acetate lyase (decyclizing) (EC 5.5.1.2), encoded by ECP030526011_RS23805.
Subsystem: Benzoate degradation

- 4-nitrophenyl phosphate(2-) + H2O → H+ + phosphate + 4-Hydroxynitrobenzene, p-Nitrophenol in the cytosol. 4-Nitrophenyl phosphate phosphohydrolase (EC 3.1.3.1, 3.1.3.2, 3.1.3.41), encoded by ECP030526011_RS02430.
- Benzamide + H2O → benzoate + Ammonium in the cytosol. Acylamide aminohydrolase (EC 3.5.1.4), encoded by ECP030526011_RS01210.
Subsystem: Aminobenzoate degradation

- 4-Aminobutanal + H2O + NAD+ → 4-Aminobutanoate + 2 H+ + NADH in the cytosol. Aminobutyraldehyde Dehydrogenase (EC 1.2.1.-, 1.2.1.19, 1.2.1.3), encoded by ECP030526011_RS07895.
- L-aspartate + H+ → beta-alanine + CO2 in the cytosol. Aspartate 1-Decarboxylase (EC 4.1.1.11, 4.1.1.15), encoded by 1116085.3.122.peg.
Subsystem: Beta-alanine metabolism

- Benzamide [extracellular space] ⇌ Benzamide [periplasm]. Benzamide diffusion extracellular to periplasm, no gene assigned.
Subsystem: Transport, extracellular

- H2O + Isochorismate → 2,3-Dihydro-2,3-dihydroxybenzoate + Pyruvate in the cytosol. isochorismatase (EC 3.3.2.1), encoded by ECP030526011_RS03415.
- 2,3-Dihydro-2,3-dihydroxybenzoate + NAD+ ⇌ 2,3-Dihydroxybenzoate + H+ + NADH in the cytosol. 2,3-dihydro-2,3-dihydroxybenzoate dehydrogenase (EC 1.3.1.28), encoded by ECP030526011_RS03420.
Subsystem: Biosynthesis of siderophore group nonribosomal peptides

- dTTP + D-Glucose 1-phosphate + H+ → dTDP-glucose(2-) + Diphosphate in the cytosol. Glucose-1-Phosphate Thymidylyltransferase (EC 2.7.7.24), encoded by ECP030526011_RS02290 or ECP030526011_RS20355.
- dTDP-glucose(2-) → dTDP-4-dehydro-6-deoxy-alpha-D-glucose(2-) + H2O in the cytosol. DTDPglucose 4, 6-Dehydratase (EC 4.2.1.46), encoded by ECP030526011_RS20350.
Subsystem: Nucleotide sugar metabolism

- H2O + Lactulose → D-Fructose + D-Galactose in the cytosol. B-galactosidase (Lactulose), encoded by 1116085.3.3323_12.peg or 1116085.3.427_12.peg.
Subsystem: Heparan sulfate degradation

- L-Glutamyl-tRNA(Glu) + H+ + NADPH → L-Glutamate 1-semialdehyde + NADP+ + tRNA (Glu) in the cytosol. glutamyl-tRNA reductase (EC 1.2.1.70), encoded by ECP030526011_RS06580.
- ATP + L-glutamate + tRNA (Glu) → AMP + L-Glutamyl-tRNA(Glu) + Diphosphate in the cytosol. Glutamyl-tRNA synthetase (EC 6.1.1.17), encoded by ECP030526011_RS13060.
Subsystem: tRNA Charging

- CO2 + H2O ⇌ H+ + Bicarbonate in the cytosol. Carboxylic Acid Dissociation (EC 4.2.1.1), encoded by ECP030526011_RS02190 or ECP030526011_RS00590.
Subsystem: Miscellaneous

- Isopentenyl diphosphate ⇌ Dimethylallyl diphosphate in the cytosol. Isopentenyl-Diphosphate D-Isomerase (EC 5.3.3.2), encoded by ECP030526011_RS15635.
Subsystem: Squalene and cholesterol synthesis

- H2O + Diphosphate → H+ + 2 phosphate in the cytosol. Inorganic Diphosphatase (EC 3.6.1.1), encoded by ECP030526011_RS22745.
Subsystem: Oxidative phosphorylation

- Naphthyl-2-methyl-succinic acid + Succinyl-CoA ⇌ Naphthyl-2-methyl-succinyl-CoA + Succinate in the cytosol. Acetyl-CoA:acetoacetyl-CoA transferase, alpha subunit (EC 2.8.3.8) (EC 2.8.3.-), encoded by (ECP030526011_RS12165 or ECP030526011_RS09190) and (ECP030526011_RS09190 or ECP030526011_RS12160).
Subsystem: Naphthalene degradation